# Toluene degradation - Prochlorococcus marinus MIT 9312
KEGG pathway pmi00623
Organism: Prochlorococcus marinus MIT 9312 (Prokaryotes > Bacteria > Cyanobacteriota > Prochlorococcus)
The steps and any description are KEGG's general ones. This genome's genes are matched to them by orthology.
Class: Metabolism > Xenobiotics biodegradation and metabolism

[Reactions]
3-Chloro-2-methyldienelactone => 3-Chloro-2-methylmaleylacetate. 3-Chloro-2-methyldienelactone + H2O <=> 3-Chloro-2-methylmaleylacetate (R09220, EC 3.1.1.45). Catalysed by carboxymethylenebutenolidase: PMT9312_1497.
2-Chloro-5-methyl-cis-dienelactone => 2-Chloro-5-methylmaleylacetate. 2-Chloro-5-methyl-cis-dienelactone + H2O <=> 2-Chloro-5-methylmaleylacetate (R09222, EC 3.1.1.45). Catalysed by carboxymethylenebutenolidase: PMT9312_1497.
